Symbiobacterium_thermophilum_IAM_14863_SEED_model (yw595/SEED): NAD and NADP cofactor biosynthesis global
Organism: Symbiobacterium thermophilum IAM 14863
7 reactions and 7 genes.

- H2O + ADPribose -> AMP + ribose-5-phosphate in the cytosol. ADPribose ribophosphohydrolase (EC 3.6.1.13), encoded by peg.1761.
- ATP + NAD <-> NADP + ADP in the cytosol. ATP:NAD+ 2'-phosphotransferase (EC 2.7.1.23), encoded by peg.1772.
- H2O + Nicotinamide -> NH3 + Niacin in the cytosol. Nicotinamide amidohydrolase (EC 3.5.1.19, 3.5.1.4), encoded by peg.1523.
- PPi + Nicotinate ribonucleotide <-> H+ + PRPP + Niacin in the cytosol. Nicotinate D-ribonucleotide:pyrophosphate phosphoribosyltransferase (EC 2.4.2.11), encoded by peg.2495.
- 2 H+ + PRPP + Quinolinate -> CO2 + PPi + Nicotinate ribonucleotide in the cytosol. Nicotinate-nucleotide:pyrophosphate phosphoribosyltransferase (EC 2.4.2.19), encoded by peg.3056.
- ATP + Nicotinate ribonucleotide <-> PPi + Deamido-NAD in the cytosol. ATP:nicotinamide-nucleotide adenylyltransferase (EC 2.7.7.18), encoded by peg.414.
- ATP + NH3 + Deamido-NAD -> NAD + PPi + AMP in the cytosol. Deamino-NAD+:ammonia ligase (AMP-forming) (EC 6.3.1.5, 6.3.5.1), encoded by peg.1103.

Genes: peg.2495, peg.1761, peg.3056, peg.1103, peg.1772, peg.414, peg.1523